Reactions with no subsystem in Escherichia coli O7:K1 (strain IAI39 / ExPEC) (part 4 of 7)
Subsystem of Path2Models BMID000000140412, a genome-scale metabolic model of Escherichia coli O7:K1 (strain IAI39 / ExPEC). It holds 974 reactions and 778 genes.

- H(+) + a cis-delta5-3-oxo-C24:1-[acp] + NADPH ⇌ a cis-delta5-3-hydroxyC24:1-[acp] + NADP(+) in the intracellular. MNXR64080_i (EC 1.1.1.100), no gene assigned.
- H(+) + NADPH + a 3-oxo-docosapentaenoyl [acp] ⇌ NADP(+) + 3R-hydroxy-docosapentaenoyl [acp] in the intracellular. MNXR62742_i (EC 1.1.1.100), no gene assigned.
- H(+) + a cis,cis-delta7,25-3-oxo-C44:2-[acp] + NADPH ⇌ a cis,cis-delta7,25-3-hydroxyC44:2-[acp] + NADP(+) in the intracellular. MNXR64056_i (EC 1.1.1.100), encoded by MetaCyc_GJ8I_695_MONOMER or MetaCyc_GJ8I_2136_MONOMER or MetaCyc_GJ8I_4833_MONOMER.
- H(+) + a cis,cis-delta15,33-3-oxo-C52:2-[acp] + NADPH ⇌ a cis,cis-delta15,33-3-hydroxy C52:2-[acp] + NADP(+) in the intracellular. MNXR64017_i (EC 1.1.1.100), encoded by MetaCyc_GJ8I_695_MONOMER or MetaCyc_GJ8I_2136_MONOMER or MetaCyc_GJ8I_4833_MONOMER.
- H(+) + a cis,cis-delta5,23-3-oxo-C42:2-[acp] + NADPH ⇌ a cis,cis-delta5,23-3-hydroxyC42:2-[acp] + NADP(+) in the intracellular. MNXR64024_i (EC 1.1.1.100), encoded by MetaCyc_GJ8I_695_MONOMER or MetaCyc_GJ8I_2136_MONOMER or MetaCyc_GJ8I_4833_MONOMER.
- H(+) + a cis,cis-delta19,31-3-oxo-C50:2-[acp] + NADPH ⇌ a cis,cis-delta19,31-3-hydroxyC50:2-[acp] + NADP(+) in the intracellular. MNXR64091_i (EC 1.1.1.100), encoded by MetaCyc_GJ8I_695_MONOMER or MetaCyc_GJ8I_2136_MONOMER or MetaCyc_GJ8I_4833_MONOMER.
- H(+) + a 3-oxo-pimelyl-[acp] methyl ester + NADPH ⇌ a 3R-hydroxypimelyl-[acp] methyl ester + NADP(+) in the intracellular. MNXR21510_i (EC 1.1.1.100), no gene assigned.
- a 3R-hydroxypimelyl-[acp] methyl ester ⇌ an enoylpimelyl-[acp] methyl ester + H2O in the intracellular. MNXR21511_i (EC 4.2.1.59), no gene assigned.
- H(+) + a cis,cis-delta7,19-3-oxo-C38:2-[acp] + NADPH ⇌ a cis,cis-delta7,19-3-hydroxyC38:2-[acp] + NADP(+) in the intracellular. MNXR64040_i (EC 1.1.1.100), encoded by MetaCyc_GJ8I_695_MONOMER or MetaCyc_GJ8I_2136_MONOMER or MetaCyc_GJ8I_4833_MONOMER.
- H(+) + a cis,cis-delta21,39-3-oxo-C58:2-[acp] + NADPH ⇌ a cis,cis-delta21,39-3-hydroxyC58:2-[acp] + NADP(+) in the intracellular. MNXR64074_i (EC 1.1.1.100), encoded by MetaCyc_GJ8I_695_MONOMER or MetaCyc_GJ8I_2136_MONOMER or MetaCyc_GJ8I_4833_MONOMER.
- H(+) + a cis,cis-delta11,29-3-oxo-C48:2-[acp] + NADPH ⇌ a cis,cis-delta11,29-3-hydroxy C48:2-[acp] + NADP(+) in the intracellular. MNXR64085_i (EC 1.1.1.100), encoded by MetaCyc_GJ8I_695_MONOMER or MetaCyc_GJ8I_2136_MONOMER or MetaCyc_GJ8I_4833_MONOMER.
- H(+) + a 3-oxo-cis-Δ7-tetradecenoyl-[acp] + NADPH ⇌ a 3R-hydroxy cis Δ7-tetradecenoyl-[acp] + NADP(+) in the intracellular. MNXR20965_i (EC 1.1.1.100), encoded by MetaCyc_GJ8I_695_MONOMER or MetaCyc_GJ8I_2136_MONOMER or MetaCyc_GJ8I_4833_MONOMER.
- a 3R-hydroxy cis Δ7-tetradecenoyl-[acp] ⇌ a trans-Δ3-cis-Δ7-tetradecenoyl-[acp] + H2O in the intracellular. MNXR20966_i (EC 4.2.1.59), no gene assigned.
- H(+) + a trans-Δ3-cis-Δ7-tetradecenoyl-[acp] + NADPH ⇌ a cis-Δ7-tetradecenoyl-[acp] + NADP(+) in the intracellular. MNXR20967_i (EC 1.3.1.10), no gene assigned.
- a 3-oxo-cis-Δ9-hexadecenoyl-[acp] + CO(2) + holo-[acyl-carrier protein] ⇌ a cis-Δ7-tetradecenoyl-[acp] + a malonyl-[acp] in the intracellular. MNXR37316_i (EC 2.3.1.41), no gene assigned.
- CO(2) + a 3-oxoacyl-[acp] + holo-[acyl-carrier protein] ⇌ a 2,3,4-saturated fatty acyl-[acp] + a malonyl-[acp] in the intracellular. MNXR36837_i (EC 2.3.1.41), encoded by MetaCyc_GJ8I_2134_MONOMER or MetaCyc_GJ8I_2138_MONOMER or MetaCyc_GJ8I_2547_MONOMER.
- H(+) + NADH(2-) + a trans-2-enoyl-[acyl-carrier protein] ⇌ a 2,3,4-saturated fatty acyl-[acp] + NAD(+) in the intracellular. MNXR20330_i (EC 1.3.1.9), encoded by MetaCyc_GJ8I_1696_MONOMER.
- H(+) + a trans-2-enoyl-[acyl-carrier protein] + NADPH ⇌ NADP(+) + a 2,3,4-saturated fatty acyl-[acp] in the intracellular. MNXR20331_i (EC 1.3.1.10), no gene assigned.
- a 1,2-diacylglycerol-3-phosphate + holo-[acyl-carrier protein] ⇌ 1-acyl-sn-glycerol 3-phosphate + a 2,3,4-saturated fatty acyl-[acp] in the intracellular. MNXR63931_i (EC 2.3.1.51), encoded by MetaCyc_GJ8I_3645_MONOMER.
- a 1,2-diacylglycerol-3-phosphate + holo-[acyl-carrier protein] ⇌ 1-acyl-sn-glycerol 3-phosphate + acyl-[acyl-carrier protein] in the intracellular. acyl-ACP:1-acyl-sn-glycerol-3-phosphate 2-O-acyltransferase (EC 2.3.1.51), encoded by MetaCyc_GJ8I_3645_MONOMER. KEGG R09381.
- sn-glycerol 3-phosphate(2-) + acyl-[acyl-carrier protein] ⇌ 1-acyl-sn-glycerol 3-phosphate + holo-[acyl-carrier protein] in the intracellular. acyl-ACP:sn-glycerol-3-phosphate 1-O-acyltransferase (EC 2.3.1.15), encoded by MetaCyc_GJ8I_2139_MONOMER or MetaCyc_GJ8I_3691_MONOMER or MetaCyc_GJ8I_4625_MONOMER. KEGG R09380.
- CO(2) + a 3-oxo-myristoyl-[acp] + holo-[acyl-carrier protein] ⇌ a dodecanoyl-[acp] + a malonyl-[acp] in the intracellular. MNXR37884_i (EC 2.3.1.41), no gene assigned.
- CO(2) + a 3-oxo-octanoyl-[acp] + holo-[acyl-carrier protein] ⇌ a malonyl-[acp] + a hexanoyl-[acp] in the intracellular. MNXR37881_i (EC 2.3.1.41), no gene assigned.
- CoA + CO(2) + a 3-oxo-behenoyl-[acp] ⇌ icosanoyl-CoA(4-) + a malonyl-[acp] in the intracellular. MNXR24531_i (EC 2.3.1.41), encoded by MetaCyc_GJ8I_2134_MONOMER or MetaCyc_GJ8I_2138_MONOMER or MetaCyc_GJ8I_2547_MONOMER.
- CO(2) + a 3-oxoacyl-[acp] + holo-[acyl-carrier protein] ⇌ a malonyl-[acp] + acyl-[acyl-carrier protein] in the intracellular. MNXR61508_i (EC 2.3.1.41), encoded by MetaCyc_GJ8I_2134_MONOMER or MetaCyc_GJ8I_2138_MONOMER or MetaCyc_GJ8I_2547_MONOMER.
- CO(2) + an acetoacetyl-[acp] + holo-[acyl-carrier protein] ⇌ acetyl-[acyl-carrier protein] + a malonyl-[acp] in the intracellular. MNXR47463_i (EC 2.3.1.41), no gene assigned.
- CO(2) + a 3-oxo-dodecanoyl-[acp] + holo-[acyl-carrier protein] ⇌ a decanoyl-[acp] + a malonyl-[acp] in the intracellular. MNXR37883_i (EC 2.3.1.41), no gene assigned.
- H(+) + a decanoyl-[acp] + malonyl-CoA ⇌ CoA + CO(2) + a 3-oxo-dodecanoyl-[acp] in the intracellular. MNXR63795_i (EC 2.3.1.41), encoded by MetaCyc_GJ8I_2134_MONOMER or MetaCyc_GJ8I_2138_MONOMER or MetaCyc_GJ8I_2547_MONOMER.
- H(+) + a hexanoyl-[acp] + malonyl-CoA ⇌ CoA + CO(2) + a 3-oxo-octanoyl-[acp] in the intracellular. MNXR63793_i (EC 2.3.1.41), encoded by MetaCyc_GJ8I_2134_MONOMER or MetaCyc_GJ8I_2138_MONOMER or MetaCyc_GJ8I_2547_MONOMER.
- H(+) + a dodecanoyl-[acp] + malonyl-CoA ⇌ CoA + CO(2) + a 3-oxo-myristoyl-[acp] in the intracellular. MNXR63796_i (EC 2.3.1.41), encoded by MetaCyc_GJ8I_2134_MONOMER or MetaCyc_GJ8I_2138_MONOMER or MetaCyc_GJ8I_2547_MONOMER.
- H(+) + a butyryl-[acp] + malonyl-CoA ⇌ CoA + CO(2) + a 3-oxo-hexanoyl-[acp] in the intracellular. MNXR63792_i (EC 2.3.1.41), encoded by MetaCyc_GJ8I_2134_MONOMER or MetaCyc_GJ8I_2138_MONOMER or MetaCyc_GJ8I_2547_MONOMER.
- CO(2) + a 3-oxo-hexanoyl-[acp] + holo-[acyl-carrier protein] ⇌ a butyryl-[acp] + a malonyl-[acp] in the intracellular. MNXR37880_i (EC 2.3.1.41), no gene assigned.
- H(+) + NADH(2-) + a crotonyl-[acp] ⇌ a butyryl-[acp] + NAD(+) in the intracellular. MNXR23948_i (EC 1.3.1.9), encoded by MetaCyc_GJ8I_1696_MONOMER.
- H(+) + NADH(2-) + D-tagaturonate ⇌ D-altronate + NAD(+) in the intracellular. MNXR4977_i (EC 1.1.1.58), encoded by MetaCyc_GJ8I_1854_MONOMER.
- H(+) + NADH(2-) + lipoamide ⇌ (R)-dihydrolipoamide + NAD(+) in the intracellular. Dihydrolipoamide:NAD+ oxidoreductase (EC 1.8.1.4), encoded by MetaCyc_GJ8I_124_MONOMER. KEGG R01698.
- (R)-dihydrolipoamide + acetyl-CoA(4-) ⇌ CoA + S-acetyldihydrolipoamide in the intracellular. MNXR55828_i (EC 2.3.1.12), encoded by MetaCyc_GJ8I_123_MONOMER.
- H(+) + NADH(2-) + a [lipoyl-carrier protein] N6-lipoyl-L-lysine ⇌ a [lipoyl-carrier protein] N6-dihydrolipoyl-L-lysine + NAD(+) in the intracellular. MNXR61473_i (EC 1.8.1.4), encoded by MetaCyc_GJ8I_124_MONOMER.
- H(+) + NADH(2-) + a [glycine-cleavage complex H protein] N6-lipoyl-L-lysine ⇌ a [glycine-cleavage complex H protein] N6-dihydrolipoyl-L-lysine + NAD(+) in the intracellular. MNXR23378_i (EC 1.8.1.4), no gene assigned.
- a [glycine-cleavage complex H protein] N6-aminomethyldihydrolipoyl-L-lysine + (6S)-5,6,7,8-tetrahydrofolate ⇌ a [glycine-cleavage complex H protein] N6-dihydrolipoyl-L-lysine + NH4(+) + (6R)-5,10-methylenetetrahydrofolate in the intracellular. MNXR20390_i (EC 2.1.2.10), encoded by MetaCyc_GJ8I_3449_MONOMER.
- (6R)-5,10-methylenetetrahydrofolate + H2O ⇌ formaldehyde + (6S)-5,6,7,8-tetrahydrofolate in the intracellular. R09093, no gene assigned. KEGG R09093.
- 2 H2O + formaldehyde ⇌ methanol + hydrogen peroxide in the intracellular. methanol:hydrogen-peroxide oxidoreductase (EC 1.11.1.21, 1.11.1.6, 1.11.1.7), encoded by ECIAI39_1322 or ECIAI39_3046. KEGG R00602.
- H2O + a pectin ⇌ methanol + a pectate in the intracellular. MNXR37225_i (EC 3.1.1.11), encoded by MetaCyc_GJ8I_772_MONOMER.
- methanol + a homogalacturonan ⇌ methylesterified 1,4-α-D-galacturonosyl + H2O in the intracellular. MNXR22497_i (EC 3.1.1.11), encoded by MetaCyc_GJ8I_772_MONOMER.
- H(+) + methanol + indole-3-acetate ⇌ methyl indole-3-acetate + H2O in the intracellular. MNXR21002_i (EC 3.1.1.1), encoded by MetaCyc_GJ8I_4040_MONOMER.
- H(+) + methanol + salicylate ⇌ methyl salicylate + H2O in the intracellular. MNXR24752_i (EC 3.1.1.1), encoded by MetaCyc_GJ8I_4040_MONOMER.
- H2O + methyl (-)-jasmonate ⇌ H(+) + methanol + jasmonate in the intracellular. MNXR62209_i (EC 3.1.1.1), encoded by MetaCyc_GJ8I_4040_MONOMER.
- methanol + peptidyl-glutamate ⇌ a protein-L-glutamate--O5-methyl-ester + H2O in the intracellular. MNXR62022_i (EC 3.1.1.61), encoded by MetaCyc_GJ8I_1220_MONOMER.
- S-adenosyl-L-methionine + peptidyl-glutamate ⇌ a protein-L-glutamate--O5-methyl-ester + S-adenosyl-L-homocysteine in the intracellular. MNXR61903_i (EC 2.1.1.80), encoded by MetaCyc_GJ8I_1219_MONOMER.
- H(+) + precorrin-3A(7-) + S-adenosyl-L-homocysteine ⇌ S-adenosyl-L-methionine + precorrin-2(7-) in the intracellular. MNXR4115_i (EC 2.1.1.130), encoded by MetaCyc_GJ8I_4000_MONOMER.
- 4 H(+) + cobalt-precorrin-2 ⇌ precorrin-2(7-) + Co(2+) in the intracellular. MNXR63613_i (EC 4.99.1.3), no gene assigned.
- 2 H(+) + S-adenosyl-L-methionine + cobalt-precorrin-7 ⇌ CO(2) + S-adenosyl-L-homocysteine + cobalt-precorrin-8x in the intracellular. MNXR9219_i (EC 2.1.1.196), no gene assigned.
- cobalt-precorrin-8x ⇌ cobyrinate in the intracellular. MNXR37818_i, no gene assigned.
- 2 H(+) + S-adenosyl-L-homocysteine + cobalt-precorrin-6A ⇌ S-adenosyl-L-methionine + cobalt-precorrin-5B in the intracellular. MNXR9218_i (EC 2.1.1.195), no gene assigned.
- H2O + cobalt-precorrin-5A ⇌ H(+) + cobalt-precorrin-5B + acetaldehyde in the intracellular. MNXR9226_i (EC 3.7.1.12), no gene assigned.
- 2 H2O + acetaldehyde ⇌ hydrogen peroxide + ethanol in the intracellular. MNXR1047_i (EC 1.11.1.6), encoded by MetaCyc_GJ8I_1378_MONOMER or MetaCyc_GJ8I_3162_MONOMER.
- ethanol + phosphate ⇌ ethyl phosphate(2-) + H2O in the intracellular. MNXR23435_i (EC 3.1.3.1), encoded by MetaCyc_GJ8I_308_MONOMER.
- H(+) + NADH(2-) + acetyl-CoA(4-) + acetaldehyde ⇌ CoA + acetoin + NAD(+) in the intracellular. acetyl-CoA:acetoin O-acetyltransferase (EC 2.3.1.190), encoded by MetaCyc_GJ8I_894_MONOMER. KEGG R09524.
- phytenal: C20H38O + NAD(+) + H2O ⇌ phytenate: C20H37O2 + NADH(2-) + 2 H(+) in the intracellular. RXN66-479, encoded by MetaCyc_GJ8I_1718_MONOMER.
- NADH(2-) + H2O ⇌ (6S)-6beta-hydroxy-1,4,5,6-tetrahydronicotinamide adenine dinucleotide in the intracellular. MNXR22348_i, no gene assigned.
- H(+) + NADH(2-) + an [apo BCAA dehydrogenase E2 protein] N6-lipoyl-L-lysine ⇌ an [apo BCAA dehydrogenase E2 protein] N6-dihydrolipoyl-L-lysine + NAD(+) in the intracellular. MNXR22918_i (EC 1.8.1.4), no gene assigned.
- isobutyryl-CoA + an [apo BCAA dehydrogenase E2 protein] N6-dihydrolipoyl-L-lysine ⇌ an [apo BCAA dehydrogenase E2 protein] N6-S-[2-methylpropanoyl]dihydrolipoyl-L-lysine + CoA in the intracellular. MNXR19382_i (EC 2.3.1.168), no gene assigned.
- H(+) + 3-methyl-2-oxobutanoate + an [apo BCAA dehydrogenase E2 protein] N6-lipoyl-L-lysine ⇌ an [apo BCAA dehydrogenase E2 protein] N6-S-[2-methylpropanoyl]dihydrolipoyl-L-lysine + CO(2) in the intracellular. MNXR61463_i (EC 1.2.4.4), no gene assigned.
- a cis-delta19-C38:1-[acp] + a malonyl-[acp] ⇌ a cis-delta21-3-oxo-C40:1-[acp] + CO(2) + holo-[acyl-carrier protein] in the intracellular. MNXR64018_i (EC 2.3.1.41), no gene assigned.
- H(+) + a cis-delta21-3-oxo-C40:1-[acp] + NADPH ⇌ a cis-delta21-3-hydroxyC40:1-[acp] + NADP(+) in the intracellular. MNXR64043_i (EC 1.1.1.100), no gene assigned.
- H(+) + a 3-oxo-cis-vaccenoyl-[acp] + NADPH ⇌ a (R)-3-hydroxy-cis-vaccenoyl-[acp] + NADP(+) in the intracellular. MNXR23892_i (EC 1.1.1.100), no gene assigned.
- a (R)-3-hydroxy-cis-vaccenoyl-[acp] ⇌ a cis-vaccen-2-enoyl-[acp] + H2O in the intracellular. MNXR23893_i (EC 4.2.1.59), no gene assigned.
- H(+) + a cis-vaccen-2-enoyl-[acp] + NADPH ⇌ a cis-vaccenoyl-[acp] + NADP(+) in the intracellular. MNXR23894_i, no gene assigned.
- H(+) + cis-vaccenate + holo-[acyl-carrier protein] ⇌ a cis-vaccenoyl-[acp] + H2O in the intracellular. MNXR37890_i (EC 3.1.2.14), no gene assigned.
- H(+) + a cis,cis-delta13,25-3-oxo-C44:2-[acp] + NADPH ⇌ a cis,cis-delta13,25-3-hydroxyC44:2-[acp] + NADP(+) in the intracellular. MNXR64031_i (EC 1.1.1.100), encoded by MetaCyc_GJ8I_695_MONOMER or MetaCyc_GJ8I_2136_MONOMER or MetaCyc_GJ8I_4833_MONOMER.
- H(+) + NADPH + a 3-oxo-palmitoyl-[acp] ⇌ an (R)-3-hydroxypalmitoyl-[acp] + NADP(+) in the intracellular. MNXR23882_i (EC 1.1.1.100), no gene assigned.
- H2O + a trans hexadecenoyl-[acp] ⇌ an (R)-3-hydroxypalmitoyl-[acp] in the intracellular. MNXR20008_i (EC 4.2.1.59), no gene assigned.
- H(+) + a cis-delta11-3-oxo-C30:1-[acp] + NADPH ⇌ a cis-delta11-3-hydroxyC30:1-[acp] + NADP(+) in the intracellular. MNXR64021_i (EC 1.1.1.100), no gene assigned.
- H(+) + a cis-delta9-3-oxo-C28:1-[acp] + NADPH ⇌ a cis-delta9-3-hydroxyC28:1-[acp] + NADP(+) in the intracellular. MNXR64035_i (EC 1.1.1.100), no gene assigned.
- H(+) + a cis,cis-delta17,29-3-oxo-C48:2-[acp] + NADPH ⇌ a cis,cis-delta17,29-3-hydroxyC48:2-[acp] + NADP(+) in the intracellular. MNXR64079_i (EC 1.1.1.100), encoded by MetaCyc_GJ8I_695_MONOMER or MetaCyc_GJ8I_2136_MONOMER or MetaCyc_GJ8I_4833_MONOMER.
- H(+) + trans-Δ2, cis-Δ4-decadienoyl-CoA + NADPH ⇌ NADP(+) + trans-dec-2-enoyl-CoA in the intracellular. MNXR20300_i (EC 1.3.1.34), encoded by MetaCyc_GJ8I_3716_MONOMER.
- an oxidized electron-transfer flavoprotein + decanoyl-CoA ⇌ a reduced electron-transfer flavoprotein + trans-dec-2-enoyl-CoA in the intracellular. MNXR63112_i (EC 1.3.8.7), encoded by MetaCyc_GJ8I_439_MONOMER.
- an oxidized electron-transfer flavoprotein + isovaleryl-CoA ⇌ a reduced electron-transfer flavoprotein + 3-methylcrotonyl-CoA in the intracellular. MNXR63858_i (EC 1.3.8.4), encoded by MetaCyc_GJ8I_4811_MONOMER.
- an oxidized electron-transfer flavoprotein + 2-methylbutanoyl-CoA ⇌ a reduced electron-transfer flavoprotein + 2-methylbut-2-enoyl-CoA in the intracellular. MNXR36760_i (EC 1.3.8.5), no gene assigned.
- crotonoyl-CoA(4-) + a reduced electron-transfer flavoprotein ⇌ an oxidized electron-transfer flavoprotein + butanoyl-CoA in the intracellular. MNXR20180_i (EC 1.3.8.1), no gene assigned.
- an oxidized electron-transfer flavoprotein + a medium-chain 2,3,4-saturated fatty acyl CoA ⇌ a reduced electron-transfer flavoprotein + a medium-chain trans-2,3-dehydroacyl-CoA in the intracellular. MNXR62459_i (EC 1.3.8.7), encoded by MetaCyc_GJ8I_439_MONOMER.
- an oxidized electron-transfer flavoprotein + a 2,3,4-saturated fatty acyl CoA ⇌ a reduced electron-transfer flavoprotein + a trans-2-enoyl-CoA in the intracellular. MNXR61857_i (EC 1.3.8.-), encoded by MetaCyc_GJ8I_439_MONOMER.
- a cis-3-enoyl-CoA ⇌ a trans-2-enoyl-CoA in the intracellular. MNXR20332_i (EC 5.3.3.8), encoded by MetaCyc_GJ8I_3271_MONOMER.
- H(+) + NADPH + a trans-2,trans-4-dienoyl-CoA ⇌ a trans-2-enoyl-CoA + NADP(+) in the intracellular. MNXR22990_i (EC 1.3.1.34), encoded by MetaCyc_GJ8I_3716_MONOMER.
- H(+) + NADP(+) + a trans-3-enoyl-CoA ⇌ a 2-trans-4-cis-dienoyl-CoA + NADPH in the intracellular. MNXR22954_i (EC 1.3.1.34), encoded by MetaCyc_GJ8I_3716_MONOMER.
- NADPH + a trans-2,trans-4-dienoyl-CoA ⇌ NADP(+) + a trans-3-enoyl-CoA in the intracellular. MNXR22202_i (EC 1.3.1.34), encoded by MetaCyc_GJ8I_3716_MONOMER.
- H(+) + 3alpha,12alpha-dihydroxy-7-oxo-5beta-cholanate + NADPH ⇌ 7-epicholate + NADP(+) in the intracellular. MNXR9994_i (EC 1.1.1.201), no gene assigned.
- H(+) + 3alpha,7alpha-dihydroxy-12-oxo-5beta-cholanate + NADPH ⇌ 3alpha,7alpha,12beta-trihydroxy-5beta-cholanate + NADP(+) in the intracellular. 12beta-hydroxysteroid:NADP+ 12-oxidoreductase (EC 1.1.1.238), no gene assigned. KEGG R03495.
- H(+) + 3alpha,7alpha-dihydroxy-12-oxo-5beta-cholanate + NADPH ⇌ cholate + NADP(+) in the intracellular. 3alpha,7alpha,12alpha-trihydroxy-5beta-cholanate:NADP+ 12-oxidoreductase (EC 1.1.1.176), no gene assigned. KEGG R02793.
- H(+) + NADH(2-) + 3alpha,12alpha-dihydroxy-7-oxo-5beta-cholanate ⇌ cholate + NAD(+) in the intracellular. 3alpha,7alpha,12alpha-Trihydroxy-5beta-cholanate:NAD+ 7-oxidoreductase (EC 1.1.1.159), encoded by MetaCyc_GJ8I_1499_MONOMER. KEGG R02792.
- H(+) + NADH(2-) + 3-dehydrocholate ⇌ cholate + NAD(+) in the intracellular. MNXR21502_i (EC 1.1.1.-), no gene assigned.
- H(+) + NADH(2-) + a [pyruvate dehydrogenase E2 protein] N6-lipoyl-L-lysine ⇌ a [pyruvate dehydrogenase E2 protein] N6-dihydrolipoyl-L-lysine + NAD(+) in the intracellular. MNXR24110_i (EC 1.8.1.4), encoded by MetaCyc_GJ8I_887_MONOMER.
- CoA + a [pyruvate dehydrogenase E2 protein] N6-S-acetyldihydrolipoyl-L-lysine ⇌ a [pyruvate dehydrogenase E2 protein] N6-dihydrolipoyl-L-lysine + acetyl-CoA(4-) in the intracellular. MNXR24111_i (EC 2.3.1.12), encoded by MetaCyc_GJ8I_887_MONOMER or MetaCyc_GJ8I_123_MONOMER.
- a biotinylated [BCCP dimer] + malonyl-CoA ⇌ a carboxylated-biotinylated [BCCP dimer] + acetyl-CoA(4-) in the intracellular. MNXR63875_i (EC 6.4.1.2), encoded by MetaCyc_GJ8I_196_MONOMER or MetaCyc_GJ8I_2540_MONOMER.
- 2 H2O + acetyl-CoA(4-) ⇌ 5 H(+) + CoA + glyoxylate in the intracellular. MNXR22522_i, no gene assigned.
- H(+) + 2-iminoacetate + H2O ⇌ NH4(+) + glyoxylate in the intracellular. MNXR62931_i (EC 1.4.3.19), no gene assigned.
- D-threo-isocitrate(3-) ⇌ succinate(2-) + glyoxylate in the intracellular. MNXR3074_i (EC 4.1.3.1), encoded by MetaCyc_GJ8I_4563_MONOMER.
- H2O + (2Z,4E)-2-hydroxy-6-oxonona-2,4-diene-1,9-dioate ⇌ H(+) + succinate(2-) + 2-Hydroxy-2,4-pentadienoate in the intracellular. MNXR62034_i (EC 3.7.1.14), encoded by MetaCyc_GJ8I_339_MONOMER.
- 2-Hydroxy-2,4-pentadienoate ⇌ (3Z)-2-oxopent-3-enoate in the intracellular. MNXR63002_i, no gene assigned.
- succinate(2-) + oxalyl-CoA(5-) ⇌ oxalate(2-) + succinyl-CoA in the intracellular. MNXR62056_i (EC 2.8.3.2), no gene assigned.
- CoA + 3-oxoadipyl-CoA(5-) ⇌ acetyl-CoA(4-) + succinyl-CoA in the intracellular. MNXR63213_i (EC 2.3.1.174), encoded by MetaCyc_GJ8I_3272_MONOMER.
- H2O + (S)-2,3,4,5-tetrahydrodipicolinate(2-) + succinyl-CoA ⇌ CoA + L-2-succinylamino-6-oxoheptanedioate(3-) in the intracellular. MNXR64196_i (EC 2.3.1.117), encoded by MetaCyc_GJ8I_175_MONOMER.
- H(+) + N(2)-succinyl-L-ornithinate(1-) + CoA ⇌ L-ornithinium(1+) + succinyl-CoA in the intracellular. MNXR63343_i (EC 2.3.1.109), encoded by MetaCyc_GJ8I_1363_MONOMER.
- H(+) + CoA + N(2)-(3-carboxylatopropionyl)-L-arginine(1-) ⇌ L-argininium(1+) + succinyl-CoA in the intracellular. MNXR61879_i (EC 2.3.1.109), encoded by MetaCyc_GJ8I_1363_MONOMER.
- acetoacetate + succinyl-CoA ⇌ succinate(2-) + acetoacetyl-CoA in the intracellular. MNXR64155_i (EC 2.8.3.5), no gene assigned.
- acetoacetate + butanoyl-CoA ⇌ butyrate + acetoacetyl-CoA in the intracellular. MNXR61623_i (EC 2.8.3.9), encoded by MetaCyc_GJ8I_2435_MONOMER.
- H(+) + NADPH + acetoacetyl-CoA ⇌ (R)-3-hydroxybutanoyl-CoA(4-) + NADP(+) in the intracellular. MNXR63284_i (EC 1.1.1.36), encoded by MetaCyc_GJ8I_2136_MONOMER.
- H(+) + [protein]-disulfide + NADPH ⇌ [protein]-dithiol + NADP(+) in the intracellular. protein-dithiol:NADP+ oxidoreductase (EC 1.8.1.8), encoded by MetaCyc_GJ8I_2880_MONOMER or MetaCyc_GJ8I_4760_MONOMER. KEGG R03914.
- H(+) + NADPH + 2,5-didehydro-D-gluconate ⇌ NADP(+) + 2-dehydro-D-gluconate in the intracellular. 2-dehydro-D-gluconate:NADP+ 2-oxidoreductase (EC 1.1.1.274), encoded by MetaCyc_GJ8I_451_MONOMER or MetaCyc_GJ8I_3640_MONOMER. KEGG R05823.
- a quinone + NADPH ⇌ NADP(+) + semiquinone in the intracellular. NADPH2:quinone oxidoreductase (EC 1.6.5.5), encoded by MetaCyc_GJ8I_3658_MONOMER or MetaCyc_GJ8I_4634_MONOMER. KEGG R02364.
- H(+) + NADPH ⇌ NADP(+) + H2 in the intracellular. hydrogen:NADP+ oxidoreductase (EC 1.12.1.2, 1.12.1.3), encoded by MetaCyc_GJ8I_2243_MONOMER or MetaCyc_GJ8I_2704_MONOMER or MetaCyc_GJ8I_2706_MONOMER or MetaCyc_GJ8I_3625_MONOMER or MetaCyc_GJ8I_3626_MONOMER. KEGG R07181.
- H2 ⇌ 2 H(+) + 2 e(-) in the intracellular. Reduced ferredoxin:dinitrogen oxidoreductase (ATP-hydrolysing) (EC 1.18.6.1), encoded by MetaCyc_GJ8I_2703_MONOMER or MetaCyc_GJ8I_2705_MONOMER or MetaCyc_GJ8I_2707_MONOMER or MetaCyc_GJ8I_2708_MONOMER or MetaCyc_GJ8I_2709_MONOMER or MetaCyc_GJ8I_2710_MONOMER or MetaCyc_GJ8I_3014_MONOMER. KEGG R00067.
- thioredoxin ⇌ thioredoxin disulfide + 2 e(-) in the intracellular. MNXR64198_i, no gene assigned.
- thioredoxin + ribonucleoside diphosphate ⇌ thioredoxin disulfide + H2O + 2'-deoxyribonucleoside diphosphate in the intracellular. 2'-Deoxyribonucleoside diphosphate:oxidized-thioredoxin 2'-oxidoreductase (EC 1.17.4.1), encoded by MetaCyc_GJ8I_2451_MONOMER or MetaCyc_GJ8I_2452_MONOMER or MetaCyc_GJ8I_2963_MONOMER or MetaCyc_GJ8I_2964_MONOMER. KEGG R04294.
- thioredoxin + ribonucleoside triphosphate ⇌ thioredoxin disulfide + H2O + 2'-deoxyribonucleoside triphosphate in the intracellular. 2'-Deoxyribonucleoside triphosphate:oxydized-thioredoxin 2'-oxidoreductase (EC 1.17.4.2), encoded by MetaCyc_GJ8I_4871_MONOMER. KEGG R04315.
- thioredoxin + a protein-L-methionine-(S)-S-oxide ⇌ thioredoxin disulfide + H2O + L-methionine zwitterion in the intracellular. MNXR63596_i (EC 1.8.4.11), encoded by MetaCyc_GJ8I_1331_MONOMER or MetaCyc_GJ8I_4849_MONOMER.
- H2O + a protein with N-terminal methionine ⇌ L-methionine zwitterion + a peptide in the intracellular. MNXR61744_i (EC 3.4.11.18), encoded by MetaCyc_GJ8I_177_MONOMER.
- 5'-deoxy-5'-fluoroadenosine + L-methionine zwitterion ⇌ S-adenosyl-L-methionine + fluoride in the intracellular. S-adenosyl-L-methionine:fluoride adenosyltransferase (EC 2.5.1.63), no gene assigned. KEGG R09637.
- S-adenosyl-L-homocysteine + cobalt-precorrin-5A ⇌ S-adenosyl-L-methionine + cobalt-precorrin-4 in the intracellular. MNXR37817_i (EC 2.1.1.133), encoded by MetaCyc_GJ8I_4000_MONOMER.
- H(+) + S-adenosyl-L-methionine + cobalt-precorrin-3 ⇌ S-adenosyl-L-homocysteine + cobalt-precorrin-4 in the intracellular. MNXR37816_i (EC 2.1.1.131), no gene assigned.
- H(+) + S-adenosyl-L-homocysteine + cobalt-precorrin-3 ⇌ S-adenosyl-L-methionine + cobalt-precorrin-2 in the intracellular. MNXR37815_i (EC 2.1.1.151), no gene assigned.
- H(+) + S-adenosyl-L-homocysteine + tRNA containing 5-methylaminomethyl-2-thiouridylate ⇌ S-adenosyl-L-methionine + a tRNA containing 5-aminomethyl-2-thiouridine in the intracellular. S-adenosyl-L-methionine:tRNA 5-methylaminomethyl-2-thiouridine methyltransferase (EC 2.1.1.61), encoded by MetaCyc_GJ8I_2548_MONOMER or MetaCyc_GJ8I_2072_MONOMER or MetaCyc_GJ8I_3930_MONOMER. KEGG R00601.
- H(+) + DNA-6-Methyl-Amino-Purines + S-adenosyl-L-homocysteine ⇌ DNA-Adenines + S-adenosyl-L-methionine in the intracellular. R02961 (EC 2.1.1.72), encoded by MetaCyc_GJ8I_2786_MONOMER or MetaCyc_GJ8I_3903_MONOMER or MetaCyc_GJ8I_4013_MONOMER or MetaCyc_GJ8I_4979_MONOMER. KEGG R02961.
- H(+) + 5-methylcytosine1407 in 16S rRNA + S-adenosyl-L-homocysteine ⇌ cytosine1407 in 16S rRNA + S-adenosyl-L-methionine in the intracellular. MNXR57392_i (EC 2.1.1.178), encoded by MetaCyc_GJ8I_1270_MONOMER.
- S-adenosyl-L-homocysteine + a methylated methyl acceptor ⇌ S-adenosyl-L-methionine + a demethylated methyl acceptor in the intracellular. MNXR49698_i (EC 2.1.1.-), no gene assigned.
- S-adenosyl-L-homocysteine + a protein containing methylthiolated aspartate ⇌ S-adenosyl-L-methionine + protein polypeptide chain in the intracellular. MNXR63937_i, encoded by MetaCyc_GJ8I_848_MONOMER.
- ATP + protein polypeptide chain ⇌ a phosphoprotein + ADP in the intracellular. ATP:protein phosphotransferase (EC 2.7.1.13, 2.7.11.1, 2.7.11.10, 2.7.11.11, 2.7.11.12, 2.7.11.13, 2.7.11.17, 2.7.11.21, 2.7.11.22, 2.7.11.24, 2.7.11.25, 2.7.11.30, 2.7.11.8, 2.7.11.9, 2.7.12.1, 2.7.12.2), encoded by MetaCyc_GJ8I_3258_MONOMER. KEGG R00162.
- H2O + a phosphoprotein ⇌ protein polypeptide chain + phosphate in the intracellular. Phosphoprotein phosphohydrolase (EC 3.1.3.16), encoded by MetaCyc_GJ8I_1267_MONOMER or MetaCyc_GJ8I_3026_MONOMER or MetaCyc_GJ8I_5039_MONOMER. KEGG R00164.
- H2O + protein polypeptide chain ⇌ a peptide in the intracellular. MNXR61807_i (EC 3.4.24.-, 3.4.24.55, 3.4.24.76, 3.4.24.77), encoded by MetaCyc_GJ8I_480_MONOMER or MetaCyc_GJ8I_554_MONOMER or MetaCyc_GJ8I_1345_MONOMER or MetaCyc_GJ8I_1677_MONOMER or MetaCyc_GJ8I_3794_MONOMER or MetaCyc_GJ8I_3877_MONOMER or MetaCyc_GJ8I_3366_MONOMER.
- H2O + protein polypeptide chain ⇌ an L-amino acid + a peptide in the intracellular. MNXR61741_i (EC 3.4.11.-, 3.4.11.13, 3.4.11.22, 3.4.11.23), encoded by MetaCyc_GJ8I_2605_MONOMER or MetaCyc_GJ8I_2810_MONOMER.
- L-proline + an L-amino acid ⇌ a dipeptide with proline at carboxy terminal + H2O in the intracellular. MNXR36926_i (EC 3.4.13.9), encoded by MetaCyc_GJ8I_3270_MONOMER.
- 5-L-glutamyl amino acid + a peptide ⇌ a (5-L-glutamyl)-L-peptide + an L-amino acid in the intracellular. MNXR61958_i (EC 2.3.2.2), encoded by MetaCyc_GJ8I_4075_MONOMER.
- hydrogen peroxide + an L-amino acid + formaldehyde ⇌ N-methyl-L-amino acid + H2O + dioxygen in the intracellular. N-Methyl-L-amino-acid:oxygen oxidoreductase (demethylating) (EC 1.5.3.2), encoded by MetaCyc_GJ8I_2174_MONOMER. KEGG R01264.
- 2 H(+) + 2 superoxide ⇌ hydrogen peroxide + dioxygen in the intracellular. superoxide:superoxide oxidoreductase (EC 1.15.1.1), encoded by MetaCyc_GJ8I_1460_MONOMER or MetaCyc_GJ8I_1469_MONOMER or MetaCyc_GJ8I_3203_MONOMER. KEGG R00275.
- H2O + N(alpha)-methyl-L-tryptophan zwitterion + dioxygen ⇌ hydrogen peroxide + formaldehyde + L-tryptophan zwitterion in the intracellular. MNXR3652_i (EC 1.5.3.2), encoded by MetaCyc_GJ8I_2174_MONOMER.
- 2 Fe(2+) + 2 dioxygen ⇌ 2 Fe(3+) + 2 superoxide in the intracellular. MNXR22215_i, no gene assigned.
- H(+) + Fe(2+) + hydrogen peroxide ⇌ Fe(3+) + H2O + hydroxyl in the intracellular. MNXR62621_i, no gene assigned.
- H(+) + 8-oxo-dGTP ⇌ dGTP(3-) + hydroxyl in the intracellular. MNXR62372_i, no gene assigned.
- H(+) + 8-oxo-GTP ⇌ GTP + hydroxyl in the intracellular. MNXR62371_i, no gene assigned.
- H2O + dGTP(3-) + an oxidized flavodoxin ⇌ a reduced flavodoxin + GTP in the intracellular. MNXR24366_i, no gene assigned.
- H2O + dATP + an oxidized flavodoxin ⇌ ATP + a reduced flavodoxin in the intracellular. MNXR24365_i, no gene assigned.
- 7-oxoheptanoyl-[acyl-carrier-protein]: + an oxidized flavodoxin + H2O ⇌ a pimelyl-[acp] + a reduced flavodoxin + H(+) in the intracellular. RXN-13837, no gene assigned.
- acyl-[acyl-carrier protein] + 2 a reduced flavodoxin + 3 dioxygen ⇌ a pimelyl-[acp] + an n-alkanal + 2 an oxidized flavodoxin + 3 H2O + H(+) in the intracellular. RXN-13834, no gene assigned.
- H(+) + a pimelyl-[acp] + L-alanine zwitterion ⇌ 8-amino-7-oxononanoic acid zwitterion + CO(2) + holo-[acyl-carrier protein] in the intracellular. MNXR37414_i (EC 2.3.1.47), encoded by MetaCyc_GJ8I_785_MONOMER or MetaCyc_GJ8I_3607_MONOMER.
- a cis-delta7-C26:1-[acp] + a malonyl-[acp] ⇌ a cis-delta9-3-oxo-C28:1-[acp] + CO(2) + holo-[acyl-carrier protein] in the intracellular. MNXR64033_i (EC 2.3.1.41), no gene assigned.
- a ubiquitin C-terminal thioester + H2O ⇌ a ubiquitin + holo-[acyl-carrier protein] in the intracellular. MNXR36937_i (EC 3.1.2.15, 3.4.19.12), encoded by MetaCyc_GJ8I_2492_MONOMER.